Cardiolipin Biosynthesis CL(10:0/15:1(11Z)/20:1(11Z)/25:1(9Z)) (SMP0004201, PW004999)

Organism: Saccharomyces cerevisiae
Category: Metabolite Pathway / Metabolic

Summary
The biosynthesis of cardiolipin (CL) begins in the endoplasmic reticulum. Glycerone phosphate interacts with an NADPH resulting in the release of NADP and glycerol 3-phosphate. Glycerol 3-phosphate reacts with glycerol-3-phosphate O-acyltransferase resulting in the release of 1-acyl-sn-glycerol 3-phosphate (lysophosphatidic acid or LysoPA). The resulting compound reacts with an acyl-CoA via lysophosphatidate acyltransferase, resulting in the release of a phosphatidic acid (PA or 1,2-diacyl-sn-glycerol 3-phosphate). Phosphatidic acid is transported to the mitochondrial outer membrane. Once in, it gets transported into the mitochondrial inner membrane. The phosphatidic acid reacts with cytidine triphosphate through a phosphatidate cytidyltransferase resulting in the release of a CDP-diacylglycerol (CDP-DG). The resulting compound reacts with a glycerol 3-phosphate through a CDP-diacylglycerol-glycerol-3-phosphate 3-phosphatidyltransferase resulting in the release of cytidine monophosphate and phosphatidylglycerophosphate (PGP). PGP reacts with phosphatidylglycerophosphatase GEP4 resulting in the release of phosphatidylglycerol (PG). PG reacts with a CDP-DG through a cardiolipin synthase resulting in the release of CL and cytidine monophosphate. Cardiolipin remodelling begins with the removal of an acyl chain to form 1-monolysocardiolipin (1-MLCL) via the lipase Cld1p. This is followed by the enzyme Taz1p transferring an acyl chain from a phospholipid (e.g. phosphatidylcholine) to reform cardiolipin.

Proteins
Glycerol-3-phosphate O-acyltransferase 2 (GPT2, P36148); Glycerol-3-phosphate O-acyltransferase 1 (SCT1, P32784); acyl-CoA:lyso-phospholipid acyltransferase (ALE1, Q08548); Probable 1-acyl-sn-glycerol-3-phosphate acyltransferase (SLC1, P33333); Lipase 4 (TGL4, P36165); Lysophosphatidic acid:oleoyl-CoA acyltransferase 1 (LOA1, Q06508); Lipase 5 (TGL5, Q12043); CDP-diacylglycerol--glycerol-3-phosphate 3-phosphatidyltransferase (PGS1, P25578); Phosphatidate cytidylyltransferase, mitochondrial (TAM41, P53230); Phosphatidylglycerophosphatase GEP4, mitochondrial (GEP4, P38812); Protein UPS1, mitochondrial (UPS1, Q05776); Mitochondrial distribution and morphology protein 34 (MDM34, P53083); Phosphatidate cytidylyltransferase (CDS1, P38221); Mitochondrial distribution and morphology protein 35 (MDM35, O60200); Maintenance of mitochondrial morphology protein 1 (MMM1, P41800); Mitochondrial distribution and morphology protein 10 (MDM10, P18409); Mitochondrial distribution and morphology protein 12 (MDM12, Q92328); Cardiolipin synthase (CMP-forming) (CRD1, Q07560); lipase Cldp1 (CENPK1137D_3078, N1P9W4); transacylase Taz1p (CENPK1137D_1833, N1NWI7)

Metabolites
(2E)-Hexadecenoyl-CoA; 1-MLCL(0:0/16:0/16:0/16:0); 1-palmitoylglycerol 3-phosphate; 2-MLCL(16:0/16:0/16:0/0:0); CDP-DG(10:0/15:1(11Z)); CDP-DG(20:1(11Z)/25:1(9Z)); CL(10:0/15:1(11Z)/20:1(11Z)/25:1(9Z)); Coenzyme A; Cytidine monophosphate; Cytidine triphosphate; Glycerol 3-phosphate; Glycerone phosphate; Hydrogen Ion; NADP; NADPH; PA(10:0/15:1(11Z)); PG(16:0/16:0); PGP(16:0/16:0); Palmityl-CoA; Phosphate; Pyrophosphate; Water

Reactions and transport
1. Hydrogen Ion + Glycerone phosphate + NADPH => NADP + Glycerol 3-phosphate
2. (2E)-Hexadecenoyl-CoA + Glycerol 3-phosphate => Coenzyme A + 1-palmitoylglycerol 3-phosphate; catalysed by Glycerol-3-phosphate O-acyltransferase (GPT2, SCT1)
3. Palmityl-CoA + 1-palmitoylglycerol 3-phosphate => Coenzyme A + PA(10:0/15:1(11Z)); catalysed by oleoyl-CoA: lysophosphatidate acyltransferase (LOA1, ALE1, TGL4, SLC1, TGL5)
4. Transport: PA(10:0/15:1(11Z)) [Mitochondrial Outer Membrane] => PA(10:0/15:1(11Z)) [Inner Membrane]; transporter: Ups1/Mdm35p heterodimer (UPS1, MDM35)
5. Transport: PA(10:0/15:1(11Z)) [Endoplasmic Reticulum] => PA(10:0/15:1(11Z)) [Mitochondrial Outer Membrane]; transporter: ERMES COMPLEX (MMM1, MDM12, MDM10, MDM34)
6. Cytidine triphosphate + Hydrogen Ion + PA(10:0/15:1(11Z)) => Pyrophosphate + CDP-DG(10:0/15:1(11Z)); catalysed by Phosphatidate cytidylyltransferase (CDS1, TAM41); EC 2.7.7.41
7. Glycerol 3-phosphate + CDP-DG(10:0/15:1(11Z)) => Cytidine monophosphate + PGP(16:0/16:0) + Hydrogen Ion; catalysed by CDP-diacylglycerol--glycerol-3-phosphate 3-phosphatidyltransferase (PGS1); EC 2.7.8.5
8. Water + PGP(16:0/16:0) => PG(16:0/16:0) + Phosphate; catalysed by Phosphatidylglycerophosphatase GEP4, mitochondrial (GEP4); EC 3.1.3.27
9. PG(16:0/16:0) + CDP-DG(20:1(11Z)/25:1(9Z)) => Cytidine monophosphate + Hydrogen Ion + CL(10:0/15:1(11Z)/20:1(11Z)/25:1(9Z)); catalysed by Cardiolipin synthase (CMP-forming) (CRD1); EC 2.7.8.41
10. CL(10:0/15:1(11Z)/20:1(11Z)/25:1(9Z)) => CL(10:0/15:1(11Z)/20:1(11Z)/25:1(9Z)) (the change is not specified)
11. CL(10:0/15:1(11Z)/20:1(11Z)/25:1(9Z)) => 1-MLCL(0:0/16:0/16:0/16:0); catalysed by lipase Cldp1 (CENPK1137D_3078)
12. 1-MLCL(0:0/16:0/16:0/16:0) => 2-MLCL(16:0/16:0/16:0/0:0)
13. 2-MLCL(16:0/16:0/16:0/0:0) => 2-MLCL(16:0/16:0/16:0/0:0) (the change is not specified)
14. 2-MLCL(16:0/16:0/16:0/0:0) => CL(10:0/15:1(11Z)/20:1(11Z)/25:1(9Z)); catalysed by transacylase Taz1p (CENPK1137D_1833)

References
PMID 8196651, PMID 7961476, PMID 15210723, PMID 7476212, PMID 8789261, PMID 9169874, PMID 11544256, PMID 8196765, PMID 24374639, PMID 7608137, PMID 1332308, PMID 8972579, PMID 8203164